Organism: Homo sapiens
Category: Metabolite Pathway / Metabolic

## Summary
A triglyceride (TG, triacylglycerol, TAG, or triacylglyceride) is an ester derived from glycerol and three fatty acids. Triglycerides are the main constituents of body fat in humans and other animals, as well as vegetable fat. They are also present in the blood to enable the bidirectional transference of adipose fat and blood glucose from the liver, and are a major component of human skin oils. (Wikipedia) De novo biosynthesis of triglycerides is also known as the phosphatidic acid pathway, and it is mainly associated with the liver and adipose tissue. All membrane-localized enzymes are coloured dark green in the image. First, dihydroxyacetone phosphate (or glycerone phosphate) from glycolysis is used by the cytosolic enzyme glycerol-3-phosphate dehydrogenase [NAD(+)] to synthesize sn-glycerol 3-phosphate. Second, the mitochondrial outer membrane enzyme glycerol-3-phosphate acyltransferase esterifies an acyl-group to the sn-1 position of sn-glycerol 3-phosphate to form 1-acyl-sn-glycerol 3-phosphate (lysophosphatidic acid or LPA). The next three steps are localized to the endoplasmic reticulum membrane. The enzyme 1-acyl-sn-glycerol-3-phosphate acyltransferase converts LPA into phosphatidic acid (1,2-diacyl-sn-glycerol 3-phosphate) by esterifying an acyl-group to the sn-2 position of the glycerol backbone. Next, magnesium-dependent phosphatidate phosphatase catalyzes the conversion of phosphatidic acid into diacylglycerol. Last, the enzyme diacylglycerol O-acyltransferase synthesizes triacylglycerol from diacylglycerol and a fatty acyl-CoA.

## Proteins
Glycerol-3-phosphate acyltransferase 1, mitochondrial (GPAM, Q9HCL2); Glycerol-3-phosphate dehydrogenase [NAD(+)], cytoplasmic (GPD1, P21695); 1-acyl-sn-glycerol-3-phosphate acyltransferase alpha (AGPAT1, Q99943); Diacylglycerol O-acyltransferase 1 (DGAT1, O75907); Phosphatidate phosphatase LPIN1 (LPIN1, Q14693)

## Metabolites
Coenzyme A; DG(18:0/24:0/0:0); Dihydroxyacetone phosphate; Glycerol 3-phosphate; Hydrogen Ion; LPA(18:0/0:0); NAD; NADH; PA(18:0/24:0); Palmitoleyl-CoA; Phosphate; Stearoyl-CoA; TG(18:0/24:0/16:1(9Z)); Tetracosanoyl-CoA; Water

## Reactions
1. NADH + Dihydroxyacetone phosphate + Hydrogen Ion => NAD + Glycerol 3-phosphate; catalysed by Glycerol-3-phosphate dehydrogenase [NAD(+)], cytoplasmic (GPD1)
2. Stearoyl-CoA + Glycerol 3-phosphate => Coenzyme A + LPA(18:0/0:0); catalysed by Glycerol-3-phosphate acyltransferase 1, mitochondrial (GPAM)
3. Tetracosanoyl-CoA + LPA(18:0/0:0) => Coenzyme A + PA(18:0/24:0); catalysed by 1-acyl-sn-glycerol-3-phosphate acyltransferase alpha (AGPAT1)
4. Water + PA(18:0/24:0) => DG(18:0/24:0/0:0) + Phosphate; catalysed by Phosphatidate phosphatase LPIN1 (LPIN1)
5. DG(18:0/24:0/0:0) + Palmitoleyl-CoA => Coenzyme A + TG(18:0/24:0/16:1(9Z)); catalysed by Diacylglycerol O-acyltransferase 1 (DGAT1)

## Linked pathways
Glycolysis via Dihydroxyacetone phosphate

## References
PMID 18238778, PMID 21873652, PMID 16214399, PMID 8944226, PMID 24549054, PMID 7772607, PMID 14702039, PMID 17974005

Pathway: De Novo Triacylglycerol Biosynthesis TG(18:0/24:0/16:1(9Z)) (SMP0018376, PW019251)